KBase model GCF_000196275.1: Valine, leucine and isoleucine biosynthesis
Organism: Deinococcus geothermalis DSM 11300
9 reactions and 7 genes.
The model file names no subsystems; reactions are grouped by the subsystem or pathway that their identifiers have in BiGG, VMH, KEGG or MetaCyc, so a group may be only a fragment of its pathway.

1. acetyl-CoA:3-methyl-2-oxobutanoate C-acetyltransferase (thioester-hydrolysing, carboxymethyl-forming) (rxn00902_c0), EC 2.3.3.13, 4.1.3.12
   H2O + Acetyl-CoA + 3-Methyl-2-oxobutanoate => CoA + H+ + 2-Isopropylmalate  (cytosol)
   Genes: DGEO_RS05675

2. 2-Isopropylmalate hydro-lyase (rxn02789_c0), EC 4.2.1.33
   2-Isopropylmalate <=> H2O + 2-Isopropylmaleate  (cytosol)
   Genes: DGEO_RS07865 or DGEO_RS07855 or (DGEO_RS07855 and DGEO_RS07865)

3. 3-Isopropylmalate hydro-lyase (rxn02811_c0), EC 4.2.1.33
   3-Isopropylmalate <=> H2O + 2-Isopropylmaleate  (cytosol)
   Genes: DGEO_RS07865 or DGEO_RS07855 or (DGEO_RS07855 and DGEO_RS07865)

4. (S)-2-Aceto-2-hydroxybutanoate:NADP+ oxidoreductase (isomerizing) (rxn03436_c0), EC 1.1.1.86, 5.4.99.3
   2-Aceto-2-hydroxybutanoate <=> (R)-3-Hydroxy-3-methyl-2-oxopentanoate  (cytosol)
   Genes: DGEO_RS05680

5. (R)-2,3-Dihydroxy-3-methylpentanoate:NADP+ oxidoreductase (isomerizing) (rxn03435_c0), EC 1.1.1.86
   NADP + 2,3-Dihydroxy-3-methylvalerate <=> NADPH + H+ + (R)-3-Hydroxy-3-methyl-2-oxopentanoate  (cytosol)
   Genes: DGEO_RS05680

6. 3-Isopropylmalate:NAD+ oxidoreductase (rxn03062_c0), EC 1.1.1.85
   NAD + 3-Isopropylmalate <=> NADH + H+ + 2-isopropyl-3-oxosuccinate  (cytosol)
   Genes: DGEO_RS07870

7. L-Isoleucine:NAD+ oxidoreductase(deaminating) (rxn01573_c0), EC 1.4.1.9
   H2O + NAD + L-Isoleucine <=> NADH + NH3 + H+ + 3MOP  (cytosol)
   Genes: DGEO_RS03620

8. (R)-2,3-Dihydroxy-3-methylpentanoate hydro-lyase (rxn03437_c0), EC 4.2.1.9
   2,3-Dihydroxy-3-methylvalerate => H2O + 3MOP  (cytosol)
   Genes: DGEO_RS08875

9. (R)-2,3-Dihydroxy-3-methylbutanoate:NADP+ oxidoreductase (isomerizing) (rxn03068_c0), EC 1.1.1.86
   NADP + 2,3-Dihydroxy-isovalerate <=> NADPH + H+ + 2-Oxo-3-hydroxyisovalerate  (cytosol)
   Genes: DGEO_RS05680